One subsystem of output_orthofinder_from_CFT073 (PaulineGHG/aucomana), a genome-scale metabolic model of an organism or community that the file does not name: 5 reactions and 8 genes.

1. NAD-dependent malic enzyme
   (S)-malate + NAD+ => pyruvate + CO2 + NADH  (cytosol)
   Genes: SF1746

2. Pyruvate dehydrogenase (cytochrome)
   pyruvate + coenzyme A + NAD+ => acetyl-CoA + CO2 + NADH  (cytosol)
   Genes: SF0826

3. Fumarate hydratase class II
   (S)-malate <=> H2O + fumarate  (cytosol)
   Genes: (SF1635) or (SF4101) or (SF1634)

4. Fumarate reductase flavoprotein subunit
   a rhodoquinol + fumarate => a rhodoquinone + succinate  (cytosol)
   Genes: SF4312

5. Succinyl-CoA synthetase
   succinate + coenzyme A + ATP <=> succinyl-CoA + ADP + phosphate  (cytosol)
   Genes: (SF0569) or (SF0568) or (SF0568)

Subsystem: anaerobic energy metabolism (invertebrates, mitochondrial)